One subsystem of Path2Models BMID000000140761, a genome-scale metabolic model of Prochlorococcus marinus (strain MIT 9303): 12 reactions and 13 genes.
The model assigns no subsystems; reactions are grouped by the KEGG pathway of their KEGG reaction, so a group may be only a fragment of its pathway. Arrows are two-way because the pipeline did not curate directions.

reaction | equation | compartment | EC | gene rule | PMID
1-(5-phospho-D-ribosyl)-ATP:diphosphate phospho-alpha-D-ribosyl-transferase | ATP + 5-phosphoribosyl diphosphate <=> diphosphate(3-) + 1-(5-phospho-D-ribosyl)-ATP | intracellular | 2.4.2.17 | P9303_08231 or P9303_15231 | -
Phosphoribosyl-ATP pyrophosphohydrolase | H(+) + diphosphate(3-) + 1-(5-phosphoribosyl)-5'-AMP <=> 1-(5-phospho-D-ribosyl)-ATP + H2O | intracellular | 3.6.1.31 | P9303_18291 | -
5-Amino-2-oxopentanoate:2-oxoglutarate aminotransferase | 3-(imidazol-4-yl)-2-oxopropyl phosphate(2-) + L-glutamate <=> L-histidinol phosphate(1-) + 2-oxoglutarate | intracellular | 2.6.1.9 | P9303_27461 | -
D-erythro-1-(Imidazol-4-yl)glycerol 3-phosphate hydro-lyase | 3-(imidazol-4-yl)-2-oxopropyl phosphate(2-) + H2O <=> D-erythro-1-(imidazol-4-yl)glycerol 3-phosphate(2-) | intracellular | 4.2.1.19 | P9303_25121 | -
R04558 | H(+) + D-erythro-1-(imidazol-4-yl)glycerol 3-phosphate(2-) + 5-amino-1-(5-phospho-D-ribosyl)imidazole-4-carboxamide(2-) + L-glutamate <=> 5-[(5-phospho-1-deoxy-D-ribulos-1-ylimino)methylamino]-1-(5-phospho-D-ribosyl)imidazole-4-carboxamide + L-glutamine zwitterion | intracellular | 2.4.2.-, 4.1.3.- | P9303_20641 or P9303_09111 or P9303_20151 | -
N-(5'-Phospho-D-ribosylformimino)-5-amino-1- (5''-phospho-D-ribosyl)-4-imidazolecarboxamide ketol-isomerase | 1-(5-phospho-D-ribosyl)-5-[(5-phospho-D-ribosylamino)methylideneamino]imidazole-4-carboxamide(4-) <=> 5-[(5-phospho-1-deoxy-D-ribulos-1-ylimino)methylamino]-1-(5-phospho-D-ribosyl)imidazole-4-carboxamide | intracellular | 5.3.1.16 | P9303_17461 | -
1-(5-phospho-D-ribosyl)-AMP 1,6-hydrolase | 1-(5-phospho-D-ribosyl)-5-[(5-phospho-D-ribosylamino)methylideneamino]imidazole-4-carboxamide(4-) <=> 1-(5-phosphoribosyl)-5'-AMP + H2O | intracellular | 3.5.4.19 | P9303_18291 | -
N-Formyl-L-aspartate amidohydrolase | H2O + N-formyl-L-aspartate(2-) <=> formate + L-aspartate(1-) | intracellular | 3.5.1.15, 3.5.1.8 | P9303_04021 | -
S-adenosyl-L-methionine:L-histidine N-methyltransferase | H(+) + S-adenosyl-L-homocysteine + N(pros)-methyl-L-histidine <=> L-histidine zwitterion + S-adenosyl-L-methionine | intracellular | 2.1.1.- | P9303_14811 | -
L-histidinal:NAD+ oxidoreductase | H2O + L-histidinal + NAD(+) <=> 2 H(+) + NADH(2-) + L-histidine zwitterion | intracellular | 1.1.1.23 | P9303_04331 | -
Imidazole acetaldehyde:NAD+ oxidoreductase | 2 H(+) + NADH(2-) + imidazole-4-acetate <=> imidazole-4-acetaldehyde + H2O + NAD(+) | intracellular | 1.2.1.3 | P9303_21711 | -
L-Histidinol:NAD+ oxidoreductase | H(+) + NADH(2-) + L-histidinal <=> L-histidinol(1+) + NAD(+) | intracellular | 1.1.1.23 | P9303_04331 | -

Genes: P9303_21711, P9303_08231, P9303_15231, P9303_04331, P9303_27461, P9303_25121, P9303_17461, P9303_18291, P9303_20641, P9303_09111, P9303_20151, P9303_04021, P9303_14811

Subsystem: Histidine metabolism